One subsystem of 1262913.0 (lanl/friendlyNets), a genome-scale metabolic model of Parabacteroides sp. CAG:409: 4 reactions and 3 genes.
The model file names no subsystems; reactions are grouped by the subsystem or pathway that their identifiers have in BiGG, VMH, KEGG or MetaCyc, so a group may be only a fragment of its pathway.

1. 1,4-dihydroxy-2-naphthoate octaprenyltransferase, EC 2.5.1.74
   1-4-Dihydroxy-2-naphthoate + Farnesylfarnesylgeraniol → 2-Demethylmenaquinol 8 + CO2 + PPi  (cytosol)
   Genes: CDE61464.1

2. S-adenosylmethione:2-demthylmenaquinole methyltransferase (menaquinone 8), EC 2.1.1.163
   S-Adenosyl-L-methionine + 2-Demethylmenaquinol 8 ⇌ Menaquinol 8 + S-Adenosyl-homocysteine + H+  (cytosol)
   Genes: CDE65675.1

3. GTP 7,8-8,9-dihydrolase, EC 3.5.4.16
   H2O + GTP → Formate + H+ + 7,8-Dihydroneopterin 3'-triphosphate  (cytosol)
   Genes: CDE63060.1

4. 5-demethylubiquinone-8 methyltransferase, EC 2.1.1.64
   S-Adenosyl-L-methionine + 2-Octaprenyl-3-methyl-5-hydroxy-6-methoxy-1,4-benzoquinone → S-Adenosyl-homocysteine + H+ + Ubiquinol-8  (cytosol)

Genes: CDE61464.1, CDE63060.1, CDE65675.1

Subsystem: superpathway of chorismate metabolism